One subsystem of 1321939.6 (emmamglass/PATHGENN), a genome-scale metabolic model of Helicobacter pylori UM037: 8 reactions and 6 genes.
The model file names no subsystems; reactions are grouped by the subsystem or pathway that their identifiers have in BiGG, VMH, KEGG or MetaCyc, so a group may be only a fragment of its pathway.
The model names genes by KEGG entries, such as hpyi:K750_04930. These are probably homologs, not this organism's own genes.

reaction | equation | compartment | EC | gene rule | PMID
GTP 7,8-8,9-dihydrolase (diphosphate-forming) | 3 H2O + GTP -> 2,5-Diamino-6-(5'-phosphoribosylamino)-4-pyrimidineone + PPi + Formate + 3 H+ | cytosol | 3.5.4.25 | hpyi:K750_04930 or hpyi:K750_04920 | -
2,5-Diamino-6-hydroxy-4-(5-phosphoribosylamino)-pyrimidine 2-aminohydrolase | H2O + H+ + 2,5-Diamino-6-(5'-phosphoribosylamino)-4-pyrimidineone -> 5-Amino-6--5-phosphoribosylaminouracil + NH3 | cytosol | 3.5.4.26 | hpyi:K750_01015 | -
5-Amino-6-(5-Phosphoribitylamino)Uracil:Nadp+ 1'-Oxidoreductase | 5-Amino-6--5-phosphoribitylaminouracil + NADP <-> NADPH + H+ + 5-Amino-6--5-phosphoribosylaminouracil | cytosol | 1.1.1.193 | hpyi:K750_01015 | -
3,4-Dihydroxy-2-butanone 4-phosphate synthase | D-Ribulose5-phosphate -> 3-4-dihydroxy-2-butanone4-phosphate + Formate + H+ | cytosol | 4.1.99.12 | hpyi:K750_04920 | -
5-amino-6-(D-ribitylamino)uracil butanedionetransferase | 4--1-D-Ribitylamino-5-aminouracil + 3-4-dihydroxy-2-butanone4-phosphate -> 2 H2O + Phosphate + H+ + 6-7-Dimethyl-8--1-D-ribityllumazine | cytosol | 2.5.1.78 | hpyi:K750_00165 | -
6,7-Dimethyl-8-(1-D-ribityl)lumazine:6,7-dimethyl-8-(1-D-ribityl) | 2 6-7-Dimethyl-8--1-D-ribityllumazine + H+ -> 4--1-D-Ribitylamino-5-aminouracil + Riboflavin | cytosol | 2.5.1.9 | hpyi:K750_00255 | -
ATP:riboflavin 5'-phosphotransferase | Riboflavin + ATP <-> ADP + FMN | cytosol | 2.7.1.26 | hpyi:K750_03375 | -
ATP:FMN adenylyltransferase | ATP + FMN -> FAD + PPi | cytosol | 2.7.7.2 | hpyi:K750_03375 | -

Subsystem: Riboflavin metabolism